77635.0 (lanl/friendlyNets): Exchange and demand reactions
Organism: Bifidobacterium subtile
105 reactions.

Boundary reactions, extracellular space, both ways: H+; Nitrite; L-methionine R-oxide; Pb; L-alanylglycine; ala-L-Thr-L; ala-L-glu-L; Salicin; Cd2+; GLUM; D-Fructose; Glycerol-3-phosphate; H2O; L-Glutamate; Na+; Urea; Cu2+; L-Leucine; D-Mannitol; Cys-Gly; NH3; Ni2+; hexanesulfonate; Maltose; K+; Glycerol; Gly-Met; Phosphate; L-Methionine; Zn2+; ala-L-asp-L; D-Glucose; Sucrose; ethanesulfonate; Dulcose; Taurine; Gly-Phe; D-Methionine; N-Acetyl-D-glucosamine; Gly-Cys; Ursin; XAN; Gly-Gln; Allantoin; Riboflavin; Amylotriose; Citrate; fe3; Sorbitol; Galactose; Cytosine; D-Mannose; Thiamin; Fe2+; Isethionate; butanesulfonate; Formate; Gly-Tyr; L-Proline; BET; Mn2+; Co2+; L-Methionine S-oxide; Cl-; Hg2+; Ala-Leu; L-Cysteate; gly-asp-L; Fe(III)dicitrate; MOPS; TRHL; D-Ribose; Sulfoacetate; gly-pro-L; Mg; Maltohexaose; Gly-Leu; L-Isoleucine; BIOT; L-Ascorbate; gly-glu-L; methanesulfonate; Ala-Gln; Uracil; L-Glutamine; met-L-ala-L; L-Valine; gly-asn-L; Thymine; Ala-His; L-Lysine; Ala-Ala; O2; CO2; Enterobactin; Fe-enterochlin.

Boundary reactions, cytosol, leaves the system: Biomass; glycogen(n-1); S-Adenosyl-4-methylthio-2-oxobutanoate.

Boundary reactions, extracellular space, leaves the system: 7-8-Diaminononanoate.

Boundary reactions, extracellular space, enters the system: GSH; Ca2+; 8-Amino-7-oxononanoate; Heme; 1,2-Diacyl-sn-glycerol dioctadecanoyl.